A KEGG organism pathway
Organism: Bacillus aquiflavi (Prokaryotes > Bacteria > Bacilli > Bacillus)
Projected from a reference pathway through KEGG orthologs, so not all of it need apply to this organism.
Only part of this genome's gene assignments is listed here.

Reaction sequence 1:
Step 1: ADP => dADP. dADP + Thioredoxin disulfide + H2O <=> Thioredoxin + ADP (R02017, EC 1.17.4.1). Catalysed by ribonucleoside-diphosphate reductase alpha chain: K6959_08300, K6959_10820; ribonucleoside-diphosphate reductase beta chain: K6959_08295.
Step 2: dADP <=> dATP. ATP + dADP <=> ADP + dATP (R01137, EC 2.7.4.6). Catalysed by nucleoside-diphosphate kinase: ndk (K6959_09895).
Step 3: New starting compound: GDP => dGDP. dGDP + Thioredoxin disulfide + H2O <=> GDP + Thioredoxin (R02019, EC 1.17.4.1). Catalysed by ribonucleoside-diphosphate reductase alpha chain: K6959_08300, K6959_10820; ribonucleoside-diphosphate reductase beta chain: K6959_08295.
Step 4: dGDP <=> dGTP. ATP + dGDP <=> ADP + dGTP (R01857, EC 2.7.4.6). Catalysed by nucleoside-diphosphate kinase: ndk.
Step 5: New starting compound: CDP => dCDP. dCDP + Thioredoxin disulfide + H2O <=> Thioredoxin + CDP (R02024, EC 1.17.4.1). Catalysed by ribonucleoside-diphosphate reductase alpha chain: K6959_08300, K6959_10820; ribonucleoside-diphosphate reductase beta chain: K6959_08295.
Step 6: dCDP <=> dCTP. ATP + dCDP <=> ADP + dCTP (R02326, EC 2.7.4.6). Catalysed by nucleoside-diphosphate kinase: ndk.
Step 7: New starting compound: UDP <=> dUDP. dUDP + Thioredoxin disulfide + H2O <=> Thioredoxin + UDP (R02018, EC 1.17.4.1). Catalysed by ribonucleoside-diphosphate reductase alpha chain: K6959_08300, K6959_10820; ribonucleoside-diphosphate reductase beta chain: K6959_08295.
Step 8: dUDP <=> dUTP. ATP + dUDP <=> ADP + dUTP (R02331, EC 2.7.4.6). Catalysed by nucleoside-diphosphate kinase: ndk.

Reaction sequence 2:
Step 1: IMP => Xanthosine 5'-phosphate. IMP + NAD+ + H2O <=> Xanthosine 5'-phosphate + NADH + H+ (R01130, EC 1.1.1.205). Catalysed by IMP dehydrogenase: guaB (K6959_16805).
Step 2: Xanthosine 5'-phosphate => GMP. ATP + Xanthosine 5'-phosphate + Ammonia <=> AMP + Diphosphate + GMP (R01230, EC 6.3.5.2). Catalysed by GMP synthase (glutamine-hydrolysing): guaA (K6959_00925). Alternatively: ATP + Xanthosine 5'-phosphate + L-Glutamine + H2O <=> AMP + Diphosphate + GMP + L-Glutamate (R01231, EC 6.3.5.2). Catalysed by GMP synthase (glutamine-hydrolysing): guaA.
Step 3: GMP <=> GDP. ATP + GMP <=> ADP + GDP (R00332, EC 2.7.4.8). Catalysed by guanylate kinase: gmk (K6959_05690).
Step 4: GDP <=> GTP. ATP + GDP <=> ADP + GTP (R00330, EC 2.7.4.6). Catalysed by nucleoside-diphosphate kinase: ndk.

Reaction sequence 3:
Step 1: UMP <=> UDP. ATP + UMP <=> ADP + UDP (R00158, EC 2.7.4.22). Catalysed by uridylate kinase: pyrH (K6959_06030).
Step 2: UDP <=> UTP. ATP + UDP <=> ADP + UTP (R00156, EC 2.7.4.6). Catalysed by nucleoside-diphosphate kinase: ndk.
Step 3: UTP => CTP. ATP + UTP + Ammonia <=> ADP + Orthophosphate + CTP (R00571, EC 6.3.4.2). Catalysed by CTP synthase: K6959_15310. Alternatively: ATP + UTP + L-Glutamine + H2O <=> ADP + Orthophosphate + CTP + L-Glutamate (R00573, EC 6.3.4.2). Catalysed by CTP synthase: K6959_15310.
Step 4: CTP <=> CDP. ATP + CDP <=> ADP + CTP (R00570, EC 2.7.4.6). Catalysed by nucleoside-diphosphate kinase: ndk.

Reaction sequence 4:
Step 1: IMP => N6-(1,2-Dicarboxyethyl)-AMP. GTP + IMP + L-Aspartate <=> GDP + Orthophosphate + N6-(1,2-Dicarboxyethyl)-AMP (R01135, EC 6.3.4.4). Catalysed by adenylosuccinate synthase: K6959_16515.
Step 2: N6-(1,2-Dicarboxyethyl)-AMP => AMP. N6-(1,2-Dicarboxyethyl)-AMP <=> Fumarate + AMP (R01083, EC 4.3.2.2). Catalysed by adenylosuccinate lyase: purB (K6959_01025).
Step 3: AMP <=> ADP. ATP + AMP <=> 2 ADP (R00127, EC 2.7.4.3). Catalysed by adenylate kinase: K6959_17525.
Step 4: ADP <=> ATP. ATP + NDP <=> ADP + Nucleoside triphosphate (R00331, EC 2.7.4.6). Catalysed by nucleoside-diphosphate kinase: ndk.

Reaction sequence 5 (genes listed for only part of it):
Step 1: UDP <=> dUDP. Reaction R02018 (K6959_08300, K6959_10820, K6959_08295), as in step 7 of reaction sequence 1.
Step 2: dUDP <=> dUTP. Reaction R02331 (ndk), as in step 8 of reaction sequence 1.
Step 3: dUTP => dUMP. Reaction R02100.
Step 4: dUMP => dTMP. dUMP + 5,10-Methylenetetrahydrofolate <=> Dihydrofolate + dTMP (R02101, EC 2.1.1.45). Catalysed by thymidylate synthase: K6959_09240.
Step 5: dTMP => dTDP. ATP + dTMP <=> ADP + dTDP (R02094, EC 2.7.4.9). Catalysed by dTMP kinase: tmk (K6959_16910).
Step 6: dTDP <=> dTTP. ATP + dTDP <=> ADP + dTTP (R02093, EC 2.7.4.6). Catalysed by nucleoside-diphosphate kinase: ndk.

Reaction sequence 6 (genes listed for only part of it):
Step 1: GMP => Guanosine. GMP + H2O <=> Guanosine + Orthophosphate (R01227, EC 3.1.3.5). Catalysed by 5'/3'-nucleotidase: surE (K6959_07875).
Step 2: Guanosine <=> Guanine. Guanosine + Orthophosphate <=> Guanine + alpha-D-Ribose 1-phosphate (R02147, EC 2.4.2.1). Catalysed by purine-nucleoside phosphorylase: K6959_10300; purine-nucleoside phosphorylase: deoD (K6959_09100).
Step 3: Guanine => Xanthine. Reaction R01676.
Step 4: Xanthine => Urate. Reaction R02103 or R02107.

Further reactions:
  IMP => Inosine. IMP + H2O <=> Inosine + Orthophosphate (R01126, EC 3.1.3.5). Catalysed by 5'/3'-nucleotidase: surE.
  AMP => Adenosine. AMP + H2O <=> Adenosine + Orthophosphate (R00183, EC 3.1.3.5). Catalysed by 5'/3'-nucleotidase: surE.
  Inosine <=> Hypoxanthine. Inosine + Orthophosphate <=> Hypoxanthine + alpha-D-Ribose 1-phosphate (R01863, EC 2.4.2.1). Catalysed by purine-nucleoside phosphorylase: K6959_10300; purine-nucleoside phosphorylase: deoD.
  Adenine <=> AMP. AMP + Diphosphate <=> Adenine + 5-Phospho-alpha-D-ribose 1-diphosphate (R00190, EC 2.4.2.7). Catalysed by adenine phosphoribosyltransferase: K6959_11795.
  Adenine => Hypoxanthine. Adenine + H2O <=> Hypoxanthine + Ammonia (R01244, EC 3.5.4.2). Catalysed by adenine deaminase: K6959_01070.
  Hypoxanthine => IMP. IMP + Diphosphate <=> Hypoxanthine + 5-Phospho-alpha-D-ribose 1-diphosphate (R01132, EC 2.4.2.8). Catalysed by hypoxanthine phosphoribosyltransferase: hpt (K6959_17120).
  dGMP => Deoxyguanosine. dGMP + H2O <=> Deoxyguanosine + Orthophosphate (R01968, EC 3.1.3.5). Catalysed by 5'/3'-nucleotidase: surE.
  Deoxyguanosine <=> Guanine. Deoxyguanosine + Orthophosphate <=> Guanine + 2-Deoxy-D-ribose 1-phosphate (R01969, EC 2.4.2.1). Catalysed by purine-nucleoside phosphorylase: K6959_10300; purine-nucleoside phosphorylase: deoD.
  Guanine => GMP. GMP + Diphosphate <=> Guanine + 5-Phospho-alpha-D-ribose 1-diphosphate (R01229, EC 2.4.2.22, 2.4.2.8). Catalysed by hypoxanthine phosphoribosyltransferase: hpt; xanthine phosphoribosyltransferase: K6959_09590.
  dGMP <=> dGDP. ATP + dGMP <=> ADP + dGDP (R02090, EC 2.7.4.8). Catalysed by guanylate kinase: gmk.
  Uracil => UMP. UMP + Diphosphate <=> Uracil + 5-Phospho-alpha-D-ribose 1-diphosphate (R00966, EC 2.4.2.9). Catalysed by uracil phosphoribosyltransferase: upp (K6959_15195); pyrimidine operon attenuation protein / uracil phosphoribosyltransferase: pyrR (K6959_05565).
  UMP => Uridine. UMP + H2O <=> Uridine + Orthophosphate (R00963, EC 3.1.3.5). Catalysed by 5'/3'-nucleotidase: surE.
  Uridine => UMP. ATP + Uridine <=> ADP + UMP (R00964, EC 2.7.1.48). Catalysed by uridine kinase: udk (K6959_11510).
  Uridine => UMP. GTP + Uridine <=> GDP + UMP (R00968, EC 2.7.1.48). Catalysed by uridine kinase: udk.
  Uridine <=> Uracil. Uridine + Orthophosphate <=> Uracil + alpha-D-Ribose 1-phosphate (R01876, EC 2.4.2.2). Catalysed by pyrimidine-nucleoside phosphorylase: K6959_10295.
  CMP => Cytidine. CMP + H2O <=> Cytidine + Orthophosphate (R00511, EC 3.1.3.5). Catalysed by 5'/3'-nucleotidase: surE.
  Cytidine => CMP. ATP + Cytidine <=> ADP + CMP (R00513, EC 2.7.1.48). Catalysed by uridine kinase: udk.
  CMP <=> CDP. ATP + CMP <=> ADP + CDP (R00512, EC 2.7.4.25). Catalysed by CMP/dCMP kinase: cmk (K6959_09990).
  Cytidine => CMP. GTP + Cytidine <=> GDP + CMP (R00517, EC 2.7.1.48). Catalysed by uridine kinase: udk.
  Cytidine => Uridine. Cytidine + H2O <=> Uridine + Ammonia (R01878, EC 3.5.4.5). Catalysed by cytidine deaminase: K6959_10955, K6959_11210.
  Cytidine <=> Cytosine. Cytidine + Orthophosphate <=> Cytosine + alpha-D-Ribose 1-phosphate (R02296, EC 2.4.2.2). Catalysed by pyrimidine-nucleoside phosphorylase: K6959_10295.
  dCMP => dUMP. dCMP + H2O <=> dUMP + Ammonia (R01663, EC 3.5.4.12). Catalysed by dCMP deaminase: K6959_11360.
  dUMP => dUDP. ATP + dUMP <=> ADP + dUDP (R02098, EC 2.7.4.9). Catalysed by dTMP kinase: tmk.
  dUMP => Deoxyuridine. dUMP + H2O <=> Deoxyuridine + Orthophosphate (R02102, EC 3.1.3.5). Catalysed by 5'/3'-nucleotidase: surE.
  Deoxyuridine => dUMP. ATP + Deoxyuridine <=> ADP + dUMP (R02099, EC 2.7.1.21). Catalysed by thymidine kinase: K6959_15265.
  dCMP => Deoxycytidine. dCMP + H2O <=> Deoxycytidine + Orthophosphate (R01664, EC 3.1.3.5). Catalysed by 5'/3'-nucleotidase: surE.
  dCMP <=> dCDP. ATP + dCMP <=> ADP + dCDP (R01665, EC 2.7.4.25). Catalysed by CMP/dCMP kinase: cmk.
  Deoxycytidine => Deoxyuridine. Deoxycytidine + H2O <=> Deoxyuridine + Ammonia (R02485, EC 3.5.4.5). Catalysed by cytidine deaminase: K6959_10955, K6959_11210.
  dCTP => dUTP. dCTP + H2O <=> dUTP + Ammonia (R02325, EC 3.5.4.13). Catalysed by dCTP deaminase: dcd (K6959_17955).
  dTMP => Thymidine. dTMP + H2O <=> Thymidine + Orthophosphate (R01569, EC 3.1.3.5). Catalysed by 5'/3'-nucleotidase: surE.
  Thymidine => dTMP. ATP + Thymidine <=> ADP + dTMP (R01567, EC 2.7.1.21). Catalysed by thymidine kinase: K6959_15265.
  Thymidine <=> Thymine. Thymidine + Orthophosphate <=> Thymine + 2-Deoxy-D-ribose 1-phosphate (R01570, EC 2.4.2.2). Catalysed by pyrimidine-nucleoside phosphorylase: K6959_10295.
  Adenosine <=> Adenine. Adenosine + Orthophosphate <=> Adenine + alpha-D-Ribose 1-phosphate (R01561, EC 2.4.2.1). Catalysed by purine-nucleoside phosphorylase: K6959_10300; purine-nucleoside phosphorylase: deoD.
  Xanthine => Xanthosine 5'-phosphate. Xanthosine 5'-phosphate + Diphosphate <=> Xanthine + 5-Phospho-alpha-D-ribose 1-diphosphate (R02142, EC 2.4.2.22, 2.4.2.8). Catalysed by hypoxanthine phosphoribosyltransferase: hpt; xanthine phosphoribosyltransferase: K6959_09590.
  Xanthosine 5'-phosphate => Xanthosine. Xanthosine 5'-phosphate + H2O <=> Xanthosine + Orthophosphate (R02719, EC 3.1.3.5). Catalysed by 5'/3'-nucleotidase: surE.
  Xanthosine <=> Xanthine. Xanthosine + Orthophosphate <=> Xanthine + alpha-D-Ribose 1-phosphate (R02297, EC 2.4.2.1). Catalysed by purine-nucleoside phosphorylase: K6959_10300; purine-nucleoside phosphorylase: deoD.
  XTP => Xanthosine 5'-phosphate. XTP + H2O <=> Xanthosine 5'-phosphate + Diphosphate (R02720, EC 3.6.1.66). Catalysed by XTP/dITP diphosphohydrolase: K6959_12220.
  dIDP <=> dITP. ATP + dIDP <=> ADP + dITP (R03530, EC 2.7.4.6). Catalysed by nucleoside-diphosphate kinase: ndk.
  dITP => 2'-Deoxyinosine 5'-phosphate. dITP + H2O <=> 2'-Deoxyinosine 5'-phosphate + Diphosphate (R03531, EC 3.6.1.66). Catalysed by XTP/dITP diphosphohydrolase: K6959_12220.
  2'-Deoxyinosine 5'-phosphate => Deoxyinosine. 2'-Deoxyinosine 5'-phosphate + H2O <=> Deoxyinosine + Orthophosphate (R12958, EC 3.1.3.5). Catalysed by 5'/3'-nucleotidase: surE.
  Deoxyinosine <=> Hypoxanthine. Deoxyinosine + Orthophosphate <=> Hypoxanthine + 2-Deoxy-D-ribose 1-phosphate (R02748, EC 2.4.2.1). Catalysed by purine-nucleoside phosphorylase: K6959_10300; purine-nucleoside phosphorylase: deoD.
  IDP <=> ITP. ATP + IDP <=> ADP + ITP (R00722, EC 2.7.4.6). Catalysed by nucleoside-diphosphate kinase: ndk.
  dAMP <=> dADP. ATP + dAMP <=> ADP + dADP (R01547, EC 2.7.4.3). Catalysed by adenylate kinase: K6959_17525.
  dAMP => Deoxyadenosine. dAMP + H2O <=> Deoxyadenosine + Orthophosphate (R02088, EC 3.1.3.5). Catalysed by 5'/3'-nucleotidase: surE.
  Deoxyadenosine <=> Adenine. Deoxyadenosine + Orthophosphate <=> Adenine + 2-Deoxy-D-ribose 1-phosphate (R02557, EC 2.4.2.1). Catalysed by purine-nucleoside phosphorylase: K6959_10300; purine-nucleoside phosphorylase: deoD.

Name of this pathway: Nucleotide metabolism - Bacillus aquiflavi
KEGG pathway baqu01232
Class: Pathway map

Modules complete in this genome:
  Adenine ribonucleotide biosynthesis, IMP => ADP,ATP (M00049)
  Guanine ribonucleotide biosynthesis, IMP => GDP,GTP (M00050)
  Pyrimidine ribonucleotide biosynthesis, UMP => UDP/UTP,CDP/CTP (M00052)
  Deoxyribonucleotide biosynthesis, ADP/GDP/CDP/UDP => dATP/dGTP/dCTP/dUTP (M00053)
